Cardiolipin Biosynthesis CL(i-13:0/i-12:0/a-21:0/a-17:0)[rac] (SMP0554872)

Organism: Bos taurus
Category: Metabolite Pathway / Metabolic
Propagated by homology from SMP0376713

Description:
Cardiolipin (CL) is an important component of the inner mitochondrial membrane where it constitutes about 20% of the total lipid composition. It is essential for the optimal function of numerous enzymes that are involved in mitochondrial energy metabolism (Wikipedia). Cardiolipin biosynthesis occurs mainly in the mitochondria, but there also exists an alternative synthesis route for CDP-diacylglycerol that takes place in the endoplasmic reticulum. This second route may supplement this pathway. All membrane-localized enzymes are coloured dark green in the image. First, dihydroxyacetone phosphate (or glycerone phosphate) from glycolysis is used by the cytosolic enzyme glycerol-3-phosphate dehydrogenase [NAD(+)] to synthesize sn-glycerol 3-phosphate. Second, the mitochondrial outer membrane enzyme glycerol-3-phosphate acyltransferase esterifies an acyl-group to the sn-1 position of sn-glycerol 3-phosphate to form 1-acyl-sn-glycerol 3-phosphate (lysophosphatidic acid or LPA). Third, the enzyme 1-acyl-sn-glycerol-3-phosphate acyltransferase converts LPA into phosphatidic acid (PA or 1,2-diacyl-sn-glycerol 3-phosphate) by esterifying an acyl-group to the sn-2 position of the glycerol backbone. PA is then transferred to the inner mitochondrial membrane to continue cardiolipin synthesis. Fourth, magnesium-dependent phosphatidate cytidylyltransferase catalyzes the conversion of PA into CDP-diacylglycerol. Fifth, CDP-diacylglycerol--glycerol-3-phosphate 3-phosphatidyltransferase synthesizes phosphatidylglycerophosphate (PGP). Sixth, phosphatidylglycerophosphatase and protein-tyrosine phosphatase dephosphorylates PGP to form phosphatidylglycerol (PG). Last, cardiolipin synthase catalyzes the synthesis of cardiolipin by transferring a phosphatidyl group from a second CDP-diacylglycerol to PG. It requires a divalent metal cation cofactor.

Reactions among these elements:
1. Dihydroxyacetone phosphate + NADH => Glycerol 3-phosphate + NAD; enzyme: Glycerol-3-phosphate dehydrogenase [NAD(+)], cytoplasmic (GPD1)
2. Isotridecanoyl-CoA + Glycerol 3-phosphate => Coenzyme A + LysoPA(i-13:0/0:0); enzyme: Glycerol-3-phosphate acyltransferase
3. LysoPA(i-13:0/0:0) + Isododecanoyl-CoA => PA(i-13:0/i-12:0) + Coenzyme A; enzyme: 1-Acyl-sn-glycerol-3-phosphate acyltransferase epsilon
4. Cytidine triphosphate + PA(i-13:0/i-12:0) => Pyrophosphate + CDP-DG(i-13:0/i-12:0); enzyme: Phosphatidate cytidylyltransferase 2
5. CDP-DG(i-13:0/i-12:0) + Glycerol 3-phosphate => PGP(i-13:0/i-12:0) + Cytidine monophosphate; enzyme: CDP-diacylglycerol--glycerol-3-phosphate 3-phosphatidyltransferase, mitochondrial

Proteins:
Glycerol-3-phosphate dehydrogenase [NAD(+)], cytoplasmic (GPD1, Q5EA88); Glycerol-3-phosphate dehydrogenase [NAD(+)], cytoplasmic (GPD1, Q2HJE6); Phosphatidate cytidylyltransferase 2 (CDS2, A0JNC1); CDP-diacylglycerol--glycerol-3-phosphate 3-phosphatidyltransferase, mitochondrial (PGS1, Q2KJ28); Glycerol-3-phosphate acyltransferase; 1-Acyl-sn-glycerol-3-phosphate acyltransferase epsilon; Phosphatidylglycerophosphatase and protein-tyrosine phosphatase 1; Cardiolipin synthase

Genes in the diagram:
GPAM, AGPAT4, PTPMT1, CRLS1

Metabolites:
CDP-DG(a-21:0/a-17:0); CDP-DG(i-13:0/i-12:0); Coenzyme A; Cytidine monophosphate; Cytidine triphosphate; Dihydroxyacetone phosphate; Glycerol 3-phosphate; Hydrogen Ion; Isododecanoyl-CoA; Isotridecanoyl-CoA; LysoPA(i-13:0/0:0); NAD; NADH; PA(i-13:0/i-12:0); PG(16:0/16:0); PGP(i-13:0/i-12:0); Phosphate; Pyrophosphate; Water

References:
PMID 16305752, PMID 16276094, PMID 19393038